Peptidoglycan biosynthesis in [Clostridium] sp. CAG:299 (metagenomic species pangenome msp_0186)
Subsystem of Gut microbiome atlas model msp_0186, a genome-scale metabolic model of [Clostridium] sp. CAG:299 (metagenomic species pangenome msp_0186). It holds 8 reactions.
The model file names no subsystems; reactions are grouped by the subsystem or pathway that their identifiers have in BiGG, VMH, KEGG or MetaCyc, so a group may be only a fragment of its pathway.

reaction | equation | compartment | EC | gene rule | PMID
rxn03140: UDP-N-acetylmuramoyl-L-alanyl-D-glutamyl-L-lysine:alanyl-D-alanine | ATP + Ala-Ala + UDP-N-acetylmuramoyl-L-alanyl-D-glutamyl-L-lysine => ADP + Phosphate + H+ + UDP-N-acetylmuramoyl-L-alanyl-D-glutamyl-L-lysyl-D-alanyl-D-alanine | cytosol | 6.3.2.10 | - | -
rxn03141: UDP-N-acetylmuramoyl-L-alanyl-D-glutamyl-L-lysine:alanyl-D-alanine | ATP + Ala-Ala + UDP-N-acetylmuramoyl-L-alanyl-gamma-D-glutamyl-L-lysine => ADP + Phosphate + H+ + UDPMurAc(oyl-L-Ala-D-gamma-Glu-L-Lys-D-Ala-D-Ala) | cytosol | 6.3.2.10 | - | -
rxn03903: UDPMurAc(oyl-L-Ala-D-gamma-Glu-L-Lys-D-Ala-D-Ala):undecaprenyl- | Undecaprenylphosphate + UDPMurAc(oyl-L-Ala-D-gamma-Glu-L-Lys-D-Ala-D-Ala) <=> UMP + MurAc(oyl-L-Ala-D-gamma-Glu-L-Lys-D-Ala-D-Ala)-diphospho- undecaprenol | cytosol | 2.7.8.13 | - | -
rxn03904: UDPMurAc(oyl-L-Ala-D-gamma-Glu-L-Lys-D-Ala-D-Ala):undecaprenyl- | Undecaprenylphosphate + UDP-N-acetylmuramoyl-L-alanyl-D-glutamyl-6-carboxy-L-lysyl-D-alanyl- D-alanine <=> UMP + Undecaprenyl-diphospho-N-acetylmuramoyl-L-alanyl-D-glutamyl-meso-2-6-diaminopimeloyl-D-alanyl-D-alanine | cytosol | 2.7.8.13 | - | -
rxn03408: UDP-N-acetylglucosamine-N-acetylmuramyl-(pentapeptide)pyrophosphoryl-undecaprenol N-acetylglucosamine transferase | UDP-N-acetylglucosamine + Undecaprenyl-diphospho-N-acetylmuramoyl-L-alanyl-D-glutamyl-meso-2-6-diaminopimeloyl-D-alanyl-D-alanine <=> UDP + Undecaprenyl-diphospho-N-acetylmuramoyl--N-acetylglucosamine-L-ala-D-glu-meso-2-6-diaminopimeloyl-D-ala-D-ala | cytosol | 2.4.1.227 | - | -
rxn03933: UDP-N-acetylglucosamine-N-acetylmuramyl-(pentapeptide)pyrophosphoryl-undecaprenol N-acetylglucosamine transferase | UDP-N-acetylglucosamine + MurAc(oyl-L-Ala-D-gamma-Glu-L-Lys-D-Ala-D-Ala)-diphospho- undecaprenol <=> UDP + Undecaprenyl-diphospho-N-acetylmuramoyl-(N-acetylglucosamine)-L-alanyl-gamma-D-glutamyl-L-lysyl-D-alanyl-D-alanine | cytosol | 2.4.1.227 | - | -
rxn03407: Undecaprenyl-diphospho-N-acetylmuramoyl-(N-acetylglucosamine)- | ATP + NH3 + Undecaprenyl-diphospho-N-acetylmuramoyl-(N-acetylglucosamine)-L-alanyl-gamma-D-glutamyl-L-lysyl-D-alanyl-D-alanine => ADP + Phosphate + H+ + Undecaprenyl-diphospho-N-acetylmuramoyl-(N-acetylglucosamine)-L-alanyl-D-isoglutaminyl-L-lysyl-D-alanyl-D-alanine | cytosol | 6.3.1.2 | - | -
rxn03901: Undecaprenyl-diphosphate phosphohydrolase | H2O + Bactoprenyl diphosphate => Phosphate + H+ + Undecaprenylphosphate | cytosol | 3.6.1.27 | - | -